B_producta (DriesClose/Validation-PaRMMoSaHN): hydrogen to fumarate electron transfer
Organism: an organism or community that the file does not name
6 reactions and 2 genes.

1. fumarate reductase, EC 1.3.5.1
   Fumarate + Menaquinol 8 -> Succinate + Menaquinone 8  (cytosol)
   Genes: OCPOBL_18900

2. fumarate reductase complex (i.e. FRD, involved in anaerobic respiration, repressed in aerobic respiration), EC 1.3.5.1
   Succinate + Ubiquinone-8 -> Fumarate + Ubiquinol-8  (cytosol)
   Genes: OCPOBL_14035

3. fumarate reductase, EC 1.3.5.1
   Fumarate + 2-Demethylmenaquinol 8 -> Succinate + 2-Demethylmenaquinone 8  (cytosol)
   Genes: OCPOBL_18900

4. Succinic dehydrogenase, EC 1.3.5.1
   Succinate + Ubiquinone-6 -> Fumarate + Ubiquinol-6  (cytosol)
   Genes: OCPOBL_14035

5. succinate dehydrogenase (menaquinol 7:0 proton), EC 1.3.5.1
   Fumarate [cytosol] + mql7 [extracellular space] <-> Succinate [cytosol] + Menaquinone 7 [extracellular space]
   Genes: OCPOBL_18900

6. succinate dehydrogenase (methylmenaquinol 7: 0proton), EC 1.3.5.1
   Fumarate [cytosol] + methymenaquinol 7 [extracellular space] -> Succinate [cytosol] + methylmenaquinone 7 [extracellular space]
   Genes: OCPOBL_18900